One subsystem of ecModel (SysBioChalmers/EnzymeConstrained_humanModels), a genome-scale metabolic model of Homo sapiens: 1426 reactions and 104 genes (part 4 of 7).

- 2.2694e-06 prot_Q9HB55 [extracellular] + pmet_HMR_0951 [cytosol] → 11,12-EET [cytosol] + FAD [cytosol] + H2O [cytosol]. (No1), encoded by CYP3A43.
- 2.2694e-06 prot_P10635 [extracellular] + pmet_HMR_0951 [cytosol] → 11,12-EET [cytosol] + FAD [cytosol] + H2O [cytosol]. (No2), encoded by CYP2D6.
- 2.2694e-06 prot_P20815 [extracellular] + pmet_HMR_0951 [cytosol] → 11,12-EET [cytosol] + FAD [cytosol] + H2O [cytosol]. (No3), encoded by CYP3A5.
- 2.2694e-06 prot_P33260 [extracellular] + pmet_HMR_0951 [cytosol] → 11,12-EET [cytosol] + FAD [cytosol] + H2O [cytosol]. (No4), encoded by CYP2C18.
- 1.7147e-05 prot_P05181 [extracellular] + pmet_HMR_0951 [cytosol] → 11,12-EET [cytosol] + FAD [cytosol] + H2O [cytosol]. (No5), encoded by CYP2E1.
- 2.2694e-06 prot_P51589 [extracellular] + pmet_HMR_0951 [cytosol] → 11,12-EET [cytosol] + FAD [cytosol] + H2O [cytosol]. (No6), encoded by CYP2J2.
- 5.3163e-06 prot_P11511 [extracellular] + pmet_HMR_0951 [cytosol] → 11,12-EET [cytosol] + FAD [cytosol] + H2O [cytosol]. (No7), encoded by CYP19A1.
- 2.2694e-06 prot_Q16678 [extracellular] + pmet_HMR_0951 [cytosol] → 11,12-EET [cytosol] + FAD [cytosol] + H2O [cytosol]. (No8), encoded by CYP1B1.
- 1.7147e-05 prot_P11712 [extracellular] + pmet_HMR_0951 [cytosol] → 11,12-EET [cytosol] + FAD [cytosol] + H2O [cytosol]. (No9), encoded by CYP2C9.
- 2.2694e-06 prot_P10632 [extracellular] + pmet_HMR_0951 [cytosol] → 11,12-EET [cytosol] + FAD [cytosol] + H2O [cytosol]. (No10), encoded by CYP2C8.
- 2.2694e-06 prot_P04798 [extracellular] + pmet_HMR_0951 [cytosol] → 11,12-EET [cytosol] + FAD [cytosol] + H2O [cytosol]. (No11), encoded by CYP1A1.
- 2.2694e-06 prot_P05177 [extracellular] + pmet_HMR_0951 [cytosol] → 11,12-EET [cytosol] + FAD [cytosol] + H2O [cytosol]. (No12), encoded by CYP1A2.
- 2.2694e-06 prot_P13584 [extracellular] + pmet_HMR_0951 [cytosol] → 11,12-EET [cytosol] + FAD [cytosol] + H2O [cytosol]. (No13), encoded by CYP4B1.
- 2.2694e-06 prot_Q7Z449 [extracellular] + pmet_HMR_0951 [cytosol] → 11,12-EET [cytosol] + FAD [cytosol] + H2O [cytosol]. (No14), encoded by CYP2U1.
- 0.0022222 prot_P08684 [extracellular] + pmet_HMR_0951 [cytosol] → 11,12-EET [cytosol] + FAD [cytosol] + H2O [cytosol]. (No15), encoded by CYP3A4.
- 2.2694e-06 prot_P24462 [extracellular] + pmet_HMR_0951 [cytosol] → 11,12-EET [cytosol] + FAD [cytosol] + H2O [cytosol]. (No16), encoded by CYP3A7.
- 1.7147e-05 prot_P33261 [extracellular] + pmet_HMR_0951 [cytosol] → 11,12-EET [cytosol] + FAD [cytosol] + H2O [cytosol]. (No17), encoded by CYP2C19.
- 2.2694e-06 prot_Q96SQ9 [extracellular] + pmet_HMR_0951 [cytosol] → 11,12-EET [cytosol] + FAD [cytosol] + H2O [cytosol]. (No18), encoded by CYP2S1.
- 0.0006065 prot_Q9HBI6 [extracellular] + pmet_HMR_0951 [cytosol] → 11,12-EET [cytosol] + FAD [cytosol] + H2O [cytosol]. (No19), encoded by CYP4F11.
- 2.2694e-06 prot_Q86W10 [extracellular] + pmet_HMR_0951 [cytosol] → 11,12-EET [cytosol] + FAD [cytosol] + H2O [cytosol]. (No20), encoded by CYP4Z1.
- 2.2694e-06 prot_Q9HCS2 [extracellular] + pmet_HMR_0951 [cytosol] → 11,12-EET [cytosol] + FAD [cytosol] + H2O [cytosol]. (No21), encoded by CYP4F12.
- 2.2694e-06 prot_Q8N118 [extracellular] + pmet_HMR_0951 [cytosol] → 11,12-EET [cytosol] + FAD [cytosol] + H2O [cytosol]. (No22), encoded by CYP4X1.
- 2.2694e-06 prot_P98187 [extracellular] + pmet_HMR_0951 [cytosol] → 11,12-EET [cytosol] + FAD [cytosol] + H2O [cytosol]. (No23), encoded by CYP4F8.
- 1.7147e-05 prot_P20813 [extracellular] + pmet_HMR_0951 [cytosol] → 11,12-EET [cytosol] + FAD [cytosol] + H2O [cytosol]. (No24), encoded by CYP2B6.
- 2.2694e-06 prot_P24903 [extracellular] + pmet_HMR_0951 [cytosol] → 11,12-EET [cytosol] + FAD [cytosol] + H2O [cytosol]. (No25), encoded by CYP2F1.
- 2.2694e-06 prot_Q16696 [extracellular] + pmet_HMR_0951 [cytosol] → 11,12-EET [cytosol] + FAD [cytosol] + H2O [cytosol]. (No26), encoded by CYP2A13.
- 2.2694e-06 prot_P20853 [extracellular] + pmet_HMR_0951 [cytosol] → 11,12-EET [cytosol] + FAD [cytosol] + H2O [cytosol]. (No27), encoded by CYP2A7.
- 1.7147e-05 prot_P11509 [extracellular] + pmet_HMR_0951 [cytosol] → 11,12-EET [cytosol] + FAD [cytosol] + H2O [cytosol]. (No28), encoded by CYP2A6.
- arachidonate + H+ + NADPH + O2 → pmet_HMR_0954 in the cytosol. (arm), encoded by CYP3A43 or CYP2D6 or CYP3A5 or CYP2C18 or CYP2E1 or CYP2J2 or CYP19A1 or CYP1B1 or CYP2C9 or CYP2C8 or CYP1A1 or CYP1A2 or CYP4B1 or CYP2U1 or CYP3A4 or CYP3A7 or CYP2C19 or CYP2S1 or CYP4F11 or CYP4Z1 or CYP4F12 or CYP4X1 or CYP4F8 or CYP2B6 or CYP2F1 or CYP2A13 or CYP2A7 or CYP2A6.
- 2.1786e-05 prot_Q9HB55 [extracellular] + pmet_HMR_0954 [cytosol] → 14,15-EET [cytosol] + H2O [cytosol] + NADP+ [cytosol]. (No1), encoded by CYP3A43.
- 14,15-EET + H2O → pmet_HMR_0957 in the cytosol. (arm), encoded by EPHX2 or EPHX1.
- 5.5556e-05 prot_P34913 [extracellular] + pmet_HMR_0957 [cytosol] → 14,15-DHET [cytosol]. (No1), encoded by EPHX2.
- 0.00020745 prot_P07099 [extracellular] + pmet_HMR_0957 [cytosol] → 14,15-DHET [cytosol]. (No2), encoded by EPHX1.
- 14,15-EET + ATP + CoA + H+ + 2 H2O + NAD+ + O2 → pmet_HMR_1068 in the cytosol. (arm), encoded by ACAA1 or HSD17B10 or HADHA or ACOX3 or ACOT7 or ACOT8 or ACOT2 or ECHS1 or SLC27A1 or HSD17B4 or BAAT or HADHB or HADH or SLC27A2 or SLC27A3 or AASDH or ACOX1 or ACSF2 or SLC27A4 or ACAA2 or ACSF3 or ACOT4 or ACOT1 or AMACR.
- 1.8769e-05 prot_P09110 [extracellular] + pmet_HMR_1068 [cytosol] → 12,13-epoxy-(6Z,9Z)-octadecadienoic acid [cytosol] + acetyl-CoA [cytosol] + AMP [cytosol] + H2O2 [cytosol] + NADH [cytosol] + PPi [cytosol]. (No1), encoded by ACAA1.
- 12,13-epoxy-(6Z,9Z)-octadecadienoic acid + ATP + CoA + 2 H2O + NAD+ + O2 → pmet_HMR_1069 in the cytosol. (arm), encoded by ACAA1 or HSD17B10 or HADHA or ACOX3 or ACOT7 or ACOT8 or ACOT2 or ECHS1 or SLC27A1 or HSD17B4 or BAAT or HADHB or HADH or SLC27A2 or SLC27A3 or AASDH or ACOX1 or ACSF2 or SLC27A4 or ACAA2 or ACSF3 or ACOT4 or ACOT1 or AMACR.
- 1.8769e-05 prot_P09110 [extracellular] + pmet_HMR_1069 [cytosol] → 10,11-epoxy-(4Z,7Z)-hexadecadienoic acid [cytosol] + acetyl-CoA [cytosol] + AMP [cytosol] + 2 H+ [cytosol] + H2O2 [cytosol] + NADH [cytosol] + PPi [cytosol]. (No1), encoded by ACAA1.
- 10,11-epoxy-(4Z,7Z)-hexadecadienoic acid + ATP + CoA + H+ + 2 H2O + NAD+ + O2 → pmet_HMR_1070 in the cytosol. (arm), encoded by ACAA1 or HSD17B10 or HADHA or ACOX3 or ACOT7 or ACOT8 or ACOT2 or ECHS1 or SLC27A1 or HSD17B4 or BAAT or HADHB or HADH or SLC27A2 or SLC27A3 or AASDH or ACOX1 or ACSF2 or SLC27A4 or ACAA2 or ACSF3 or ACOT4 or ACOT1 or AMACR.
- 1.8769e-05 prot_P09110 [extracellular] + pmet_HMR_1070 [cytosol] → 8,9-epoxy-(5Z)-tetradecenoic acid [cytosol] + acetyl-CoA [cytosol] + AMP [cytosol] + H2O2 [cytosol] + NADH [cytosol] + PPi [cytosol]. (No1), encoded by ACAA1.
- 1.5288e-07 prot_Q99714 [extracellular] + pmet_HMR_1070 [cytosol] → 8,9-epoxy-(5Z)-tetradecenoic acid [cytosol] + acetyl-CoA [cytosol] + AMP [cytosol] + H2O2 [cytosol] + NADH [cytosol] + PPi [cytosol]. (No2), encoded by HSD17B10.
- 2.3837e-06 prot_P40939 [extracellular] + pmet_HMR_1070 [cytosol] → 8,9-epoxy-(5Z)-tetradecenoic acid [cytosol] + acetyl-CoA [cytosol] + AMP [cytosol] + H2O2 [cytosol] + NADH [cytosol] + PPi [cytosol]. (No3), encoded by HADHA.
- 12.8601 prot_O15254 [extracellular] + pmet_HMR_1070 [cytosol] → 8,9-epoxy-(5Z)-tetradecenoic acid [cytosol] + acetyl-CoA [cytosol] + AMP [cytosol] + H2O2 [cytosol] + NADH [cytosol] + PPi [cytosol]. (No4), encoded by ACOX3.
- 8.4175e-07 prot_O00154 [extracellular] + pmet_HMR_1070 [cytosol] → 8,9-epoxy-(5Z)-tetradecenoic acid [cytosol] + acetyl-CoA [cytosol] + AMP [cytosol] + H2O2 [cytosol] + NADH [cytosol] + PPi [cytosol]. (No5), encoded by ACOT7.
- 1.5964e-07 prot_O14734 [extracellular] + pmet_HMR_1070 [cytosol] → 8,9-epoxy-(5Z)-tetradecenoic acid [cytosol] + acetyl-CoA [cytosol] + AMP [cytosol] + H2O2 [cytosol] + NADH [cytosol] + PPi [cytosol]. (No6), encoded by ACOT8.
- 8.4175e-07 prot_P49753 [extracellular] + pmet_HMR_1070 [cytosol] → 8,9-epoxy-(5Z)-tetradecenoic acid [cytosol] + acetyl-CoA [cytosol] + AMP [cytosol] + H2O2 [cytosol] + NADH [cytosol] + PPi [cytosol]. (No7), encoded by ACOT2.
- 4.9017e-08 prot_P30084 [extracellular] + pmet_HMR_1070 [cytosol] → 8,9-epoxy-(5Z)-tetradecenoic acid [cytosol] + acetyl-CoA [cytosol] + AMP [cytosol] + H2O2 [cytosol] + NADH [cytosol] + PPi [cytosol]. (No8), encoded by ECHS1.
- 4.6296e-05 prot_Q6PCB7 [extracellular] + pmet_HMR_1070 [cytosol] → 8,9-epoxy-(5Z)-tetradecenoic acid [cytosol] + acetyl-CoA [cytosol] + AMP [cytosol] + H2O2 [cytosol] + NADH [cytosol] + PPi [cytosol]. (No9), encoded by SLC27A1.
- 1.4172e-06 prot_P51659 [extracellular] + pmet_HMR_1070 [cytosol] → 8,9-epoxy-(5Z)-tetradecenoic acid [cytosol] + acetyl-CoA [cytosol] + AMP [cytosol] + H2O2 [cytosol] + NADH [cytosol] + PPi [cytosol]. (No10), encoded by HSD17B4.
- 8.4175e-07 prot_Q14032 [extracellular] + pmet_HMR_1070 [cytosol] → 8,9-epoxy-(5Z)-tetradecenoic acid [cytosol] + acetyl-CoA [cytosol] + AMP [cytosol] + H2O2 [cytosol] + NADH [cytosol] + PPi [cytosol]. (No11), encoded by BAAT.
- 1.8769e-05 prot_P55084 [extracellular] + pmet_HMR_1070 [cytosol] → 8,9-epoxy-(5Z)-tetradecenoic acid [cytosol] + acetyl-CoA [cytosol] + AMP [cytosol] + H2O2 [cytosol] + NADH [cytosol] + PPi [cytosol]. (No12), encoded by HADHB.
- 1.5288e-07 prot_Q16836 [extracellular] + pmet_HMR_1070 [cytosol] → 8,9-epoxy-(5Z)-tetradecenoic acid [cytosol] + acetyl-CoA [cytosol] + AMP [cytosol] + H2O2 [cytosol] + NADH [cytosol] + PPi [cytosol]. (No13), encoded by HADH.
- 0.0095785 prot_O14975 [extracellular] + pmet_HMR_1070 [cytosol] → 8,9-epoxy-(5Z)-tetradecenoic acid [cytosol] + acetyl-CoA [cytosol] + AMP [cytosol] + H2O2 [cytosol] + NADH [cytosol] + PPi [cytosol]. (No14), encoded by SLC27A2.
- 4.6296e-05 prot_Q5K4L6 [extracellular] + pmet_HMR_1070 [cytosol] → 8,9-epoxy-(5Z)-tetradecenoic acid [cytosol] + acetyl-CoA [cytosol] + AMP [cytosol] + H2O2 [cytosol] + NADH [cytosol] + PPi [cytosol]. (No15), encoded by SLC27A3.
- 4.6296e-05 prot_Q4L235 [extracellular] + pmet_HMR_1070 [cytosol] → 8,9-epoxy-(5Z)-tetradecenoic acid [cytosol] + acetyl-CoA [cytosol] + AMP [cytosol] + H2O2 [cytosol] + NADH [cytosol] + PPi [cytosol]. (No16), encoded by AASDH.
- 12.8601 prot_Q15067 [extracellular] + pmet_HMR_1070 [cytosol] → 8,9-epoxy-(5Z)-tetradecenoic acid [cytosol] + acetyl-CoA [cytosol] + AMP [cytosol] + H2O2 [cytosol] + NADH [cytosol] + PPi [cytosol]. (No17), encoded by ACOX1.
- 4.6296e-05 prot_Q96CM8 [extracellular] + pmet_HMR_1070 [cytosol] → 8,9-epoxy-(5Z)-tetradecenoic acid [cytosol] + acetyl-CoA [cytosol] + AMP [cytosol] + H2O2 [cytosol] + NADH [cytosol] + PPi [cytosol]. (No18), encoded by ACSF2.
- 4.6296e-05 prot_Q6P1M0 [extracellular] + pmet_HMR_1070 [cytosol] → 8,9-epoxy-(5Z)-tetradecenoic acid [cytosol] + acetyl-CoA [cytosol] + AMP [cytosol] + H2O2 [cytosol] + NADH [cytosol] + PPi [cytosol]. (No19), encoded by SLC27A4.
- 1.8769e-05 prot_P42765 [extracellular] + pmet_HMR_1070 [cytosol] → 8,9-epoxy-(5Z)-tetradecenoic acid [cytosol] + acetyl-CoA [cytosol] + AMP [cytosol] + H2O2 [cytosol] + NADH [cytosol] + PPi [cytosol]. (No20), encoded by ACAA2.
- 4.6296e-05 prot_Q4G176 [extracellular] + pmet_HMR_1070 [cytosol] → 8,9-epoxy-(5Z)-tetradecenoic acid [cytosol] + acetyl-CoA [cytosol] + AMP [cytosol] + H2O2 [cytosol] + NADH [cytosol] + PPi [cytosol]. (No21), encoded by ACSF3.
- 8.4175e-07 prot_Q8N9L9 [extracellular] + pmet_HMR_1070 [cytosol] → 8,9-epoxy-(5Z)-tetradecenoic acid [cytosol] + acetyl-CoA [cytosol] + AMP [cytosol] + H2O2 [cytosol] + NADH [cytosol] + PPi [cytosol]. (No22), encoded by ACOT4.
- 8.4175e-07 prot_Q86TX2 [extracellular] + pmet_HMR_1070 [cytosol] → 8,9-epoxy-(5Z)-tetradecenoic acid [cytosol] + acetyl-CoA [cytosol] + AMP [cytosol] + H2O2 [cytosol] + NADH [cytosol] + PPi [cytosol]. (No23), encoded by ACOT1.
- 4.5612e-06 prot_Q9UHK6 [extracellular] + pmet_HMR_1070 [cytosol] → 8,9-epoxy-(5Z)-tetradecenoic acid [cytosol] + acetyl-CoA [cytosol] + AMP [cytosol] + H2O2 [cytosol] + NADH [cytosol] + PPi [cytosol]. (No24), encoded by AMACR.
- 1.5288e-07 prot_Q99714 [extracellular] + pmet_HMR_1069 [cytosol] → 10,11-epoxy-(4Z,7Z)-hexadecadienoic acid [cytosol] + acetyl-CoA [cytosol] + AMP [cytosol] + 2 H+ [cytosol] + H2O2 [cytosol] + NADH [cytosol] + PPi [cytosol]. (No2), encoded by HSD17B10.
- 2.3837e-06 prot_P40939 [extracellular] + pmet_HMR_1069 [cytosol] → 10,11-epoxy-(4Z,7Z)-hexadecadienoic acid [cytosol] + acetyl-CoA [cytosol] + AMP [cytosol] + 2 H+ [cytosol] + H2O2 [cytosol] + NADH [cytosol] + PPi [cytosol]. (No3), encoded by HADHA.
- 12.8601 prot_O15254 [extracellular] + pmet_HMR_1069 [cytosol] → 10,11-epoxy-(4Z,7Z)-hexadecadienoic acid [cytosol] + acetyl-CoA [cytosol] + AMP [cytosol] + 2 H+ [cytosol] + H2O2 [cytosol] + NADH [cytosol] + PPi [cytosol]. (No4), encoded by ACOX3.
- 8.4175e-07 prot_O00154 [extracellular] + pmet_HMR_1069 [cytosol] → 10,11-epoxy-(4Z,7Z)-hexadecadienoic acid [cytosol] + acetyl-CoA [cytosol] + AMP [cytosol] + 2 H+ [cytosol] + H2O2 [cytosol] + NADH [cytosol] + PPi [cytosol]. (No5), encoded by ACOT7.
- 1.5964e-07 prot_O14734 [extracellular] + pmet_HMR_1069 [cytosol] → 10,11-epoxy-(4Z,7Z)-hexadecadienoic acid [cytosol] + acetyl-CoA [cytosol] + AMP [cytosol] + 2 H+ [cytosol] + H2O2 [cytosol] + NADH [cytosol] + PPi [cytosol]. (No6), encoded by ACOT8.
- 8.4175e-07 prot_P49753 [extracellular] + pmet_HMR_1069 [cytosol] → 10,11-epoxy-(4Z,7Z)-hexadecadienoic acid [cytosol] + acetyl-CoA [cytosol] + AMP [cytosol] + 2 H+ [cytosol] + H2O2 [cytosol] + NADH [cytosol] + PPi [cytosol]. (No7), encoded by ACOT2.
- 4.9017e-08 prot_P30084 [extracellular] + pmet_HMR_1069 [cytosol] → 10,11-epoxy-(4Z,7Z)-hexadecadienoic acid [cytosol] + acetyl-CoA [cytosol] + AMP [cytosol] + 2 H+ [cytosol] + H2O2 [cytosol] + NADH [cytosol] + PPi [cytosol]. (No8), encoded by ECHS1.
- 4.6296e-05 prot_Q6PCB7 [extracellular] + pmet_HMR_1069 [cytosol] → 10,11-epoxy-(4Z,7Z)-hexadecadienoic acid [cytosol] + acetyl-CoA [cytosol] + AMP [cytosol] + 2 H+ [cytosol] + H2O2 [cytosol] + NADH [cytosol] + PPi [cytosol]. (No9), encoded by SLC27A1.
- 1.4172e-06 prot_P51659 [extracellular] + pmet_HMR_1069 [cytosol] → 10,11-epoxy-(4Z,7Z)-hexadecadienoic acid [cytosol] + acetyl-CoA [cytosol] + AMP [cytosol] + 2 H+ [cytosol] + H2O2 [cytosol] + NADH [cytosol] + PPi [cytosol]. (No10), encoded by HSD17B4.
- 8.4175e-07 prot_Q14032 [extracellular] + pmet_HMR_1069 [cytosol] → 10,11-epoxy-(4Z,7Z)-hexadecadienoic acid [cytosol] + acetyl-CoA [cytosol] + AMP [cytosol] + 2 H+ [cytosol] + H2O2 [cytosol] + NADH [cytosol] + PPi [cytosol]. (No11), encoded by BAAT.
- 1.8769e-05 prot_P55084 [extracellular] + pmet_HMR_1069 [cytosol] → 10,11-epoxy-(4Z,7Z)-hexadecadienoic acid [cytosol] + acetyl-CoA [cytosol] + AMP [cytosol] + 2 H+ [cytosol] + H2O2 [cytosol] + NADH [cytosol] + PPi [cytosol]. (No12), encoded by HADHB.
- 1.5288e-07 prot_Q16836 [extracellular] + pmet_HMR_1069 [cytosol] → 10,11-epoxy-(4Z,7Z)-hexadecadienoic acid [cytosol] + acetyl-CoA [cytosol] + AMP [cytosol] + 2 H+ [cytosol] + H2O2 [cytosol] + NADH [cytosol] + PPi [cytosol]. (No13), encoded by HADH.
- 0.0095785 prot_O14975 [extracellular] + pmet_HMR_1069 [cytosol] → 10,11-epoxy-(4Z,7Z)-hexadecadienoic acid [cytosol] + acetyl-CoA [cytosol] + AMP [cytosol] + 2 H+ [cytosol] + H2O2 [cytosol] + NADH [cytosol] + PPi [cytosol]. (No14), encoded by SLC27A2.
- 4.6296e-05 prot_Q5K4L6 [extracellular] + pmet_HMR_1069 [cytosol] → 10,11-epoxy-(4Z,7Z)-hexadecadienoic acid [cytosol] + acetyl-CoA [cytosol] + AMP [cytosol] + 2 H+ [cytosol] + H2O2 [cytosol] + NADH [cytosol] + PPi [cytosol]. (No15), encoded by SLC27A3.
- 4.6296e-05 prot_Q4L235 [extracellular] + pmet_HMR_1069 [cytosol] → 10,11-epoxy-(4Z,7Z)-hexadecadienoic acid [cytosol] + acetyl-CoA [cytosol] + AMP [cytosol] + 2 H+ [cytosol] + H2O2 [cytosol] + NADH [cytosol] + PPi [cytosol]. (No16), encoded by AASDH.
- 12.8601 prot_Q15067 [extracellular] + pmet_HMR_1069 [cytosol] → 10,11-epoxy-(4Z,7Z)-hexadecadienoic acid [cytosol] + acetyl-CoA [cytosol] + AMP [cytosol] + 2 H+ [cytosol] + H2O2 [cytosol] + NADH [cytosol] + PPi [cytosol]. (No17), encoded by ACOX1.
- 4.6296e-05 prot_Q96CM8 [extracellular] + pmet_HMR_1069 [cytosol] → 10,11-epoxy-(4Z,7Z)-hexadecadienoic acid [cytosol] + acetyl-CoA [cytosol] + AMP [cytosol] + 2 H+ [cytosol] + H2O2 [cytosol] + NADH [cytosol] + PPi [cytosol]. (No18), encoded by ACSF2.
- 4.6296e-05 prot_Q6P1M0 [extracellular] + pmet_HMR_1069 [cytosol] → 10,11-epoxy-(4Z,7Z)-hexadecadienoic acid [cytosol] + acetyl-CoA [cytosol] + AMP [cytosol] + 2 H+ [cytosol] + H2O2 [cytosol] + NADH [cytosol] + PPi [cytosol]. (No19), encoded by SLC27A4.
- 1.8769e-05 prot_P42765 [extracellular] + pmet_HMR_1069 [cytosol] → 10,11-epoxy-(4Z,7Z)-hexadecadienoic acid [cytosol] + acetyl-CoA [cytosol] + AMP [cytosol] + 2 H+ [cytosol] + H2O2 [cytosol] + NADH [cytosol] + PPi [cytosol]. (No20), encoded by ACAA2.
- 4.6296e-05 prot_Q4G176 [extracellular] + pmet_HMR_1069 [cytosol] → 10,11-epoxy-(4Z,7Z)-hexadecadienoic acid [cytosol] + acetyl-CoA [cytosol] + AMP [cytosol] + 2 H+ [cytosol] + H2O2 [cytosol] + NADH [cytosol] + PPi [cytosol]. (No21), encoded by ACSF3.
- 8.4175e-07 prot_Q8N9L9 [extracellular] + pmet_HMR_1069 [cytosol] → 10,11-epoxy-(4Z,7Z)-hexadecadienoic acid [cytosol] + acetyl-CoA [cytosol] + AMP [cytosol] + 2 H+ [cytosol] + H2O2 [cytosol] + NADH [cytosol] + PPi [cytosol]. (No22), encoded by ACOT4.
- 8.4175e-07 prot_Q86TX2 [extracellular] + pmet_HMR_1069 [cytosol] → 10,11-epoxy-(4Z,7Z)-hexadecadienoic acid [cytosol] + acetyl-CoA [cytosol] + AMP [cytosol] + 2 H+ [cytosol] + H2O2 [cytosol] + NADH [cytosol] + PPi [cytosol]. (No23), encoded by ACOT1.
- 4.5612e-06 prot_Q9UHK6 [extracellular] + pmet_HMR_1069 [cytosol] → 10,11-epoxy-(4Z,7Z)-hexadecadienoic acid [cytosol] + acetyl-CoA [cytosol] + AMP [cytosol] + 2 H+ [cytosol] + H2O2 [cytosol] + NADH [cytosol] + PPi [cytosol]. (No24), encoded by AMACR.
- 1.5288e-07 prot_Q99714 [extracellular] + pmet_HMR_1068 [cytosol] → 12,13-epoxy-(6Z,9Z)-octadecadienoic acid [cytosol] + acetyl-CoA [cytosol] + AMP [cytosol] + H2O2 [cytosol] + NADH [cytosol] + PPi [cytosol]. (No2), encoded by HSD17B10.
- 2.3837e-06 prot_P40939 [extracellular] + pmet_HMR_1068 [cytosol] → 12,13-epoxy-(6Z,9Z)-octadecadienoic acid [cytosol] + acetyl-CoA [cytosol] + AMP [cytosol] + H2O2 [cytosol] + NADH [cytosol] + PPi [cytosol]. (No3), encoded by HADHA.
- 12.8601 prot_O15254 [extracellular] + pmet_HMR_1068 [cytosol] → 12,13-epoxy-(6Z,9Z)-octadecadienoic acid [cytosol] + acetyl-CoA [cytosol] + AMP [cytosol] + H2O2 [cytosol] + NADH [cytosol] + PPi [cytosol]. (No4), encoded by ACOX3.
- 8.4175e-07 prot_O00154 [extracellular] + pmet_HMR_1068 [cytosol] → 12,13-epoxy-(6Z,9Z)-octadecadienoic acid [cytosol] + acetyl-CoA [cytosol] + AMP [cytosol] + H2O2 [cytosol] + NADH [cytosol] + PPi [cytosol]. (No5), encoded by ACOT7.
- 1.5964e-07 prot_O14734 [extracellular] + pmet_HMR_1068 [cytosol] → 12,13-epoxy-(6Z,9Z)-octadecadienoic acid [cytosol] + acetyl-CoA [cytosol] + AMP [cytosol] + H2O2 [cytosol] + NADH [cytosol] + PPi [cytosol]. (No6), encoded by ACOT8.
- 8.4175e-07 prot_P49753 [extracellular] + pmet_HMR_1068 [cytosol] → 12,13-epoxy-(6Z,9Z)-octadecadienoic acid [cytosol] + acetyl-CoA [cytosol] + AMP [cytosol] + H2O2 [cytosol] + NADH [cytosol] + PPi [cytosol]. (No7), encoded by ACOT2.
- 4.9017e-08 prot_P30084 [extracellular] + pmet_HMR_1068 [cytosol] → 12,13-epoxy-(6Z,9Z)-octadecadienoic acid [cytosol] + acetyl-CoA [cytosol] + AMP [cytosol] + H2O2 [cytosol] + NADH [cytosol] + PPi [cytosol]. (No8), encoded by ECHS1.
- 4.6296e-05 prot_Q6PCB7 [extracellular] + pmet_HMR_1068 [cytosol] → 12,13-epoxy-(6Z,9Z)-octadecadienoic acid [cytosol] + acetyl-CoA [cytosol] + AMP [cytosol] + H2O2 [cytosol] + NADH [cytosol] + PPi [cytosol]. (No9), encoded by SLC27A1.
- 1.4172e-06 prot_P51659 [extracellular] + pmet_HMR_1068 [cytosol] → 12,13-epoxy-(6Z,9Z)-octadecadienoic acid [cytosol] + acetyl-CoA [cytosol] + AMP [cytosol] + H2O2 [cytosol] + NADH [cytosol] + PPi [cytosol]. (No10), encoded by HSD17B4.
- 8.4175e-07 prot_Q14032 [extracellular] + pmet_HMR_1068 [cytosol] → 12,13-epoxy-(6Z,9Z)-octadecadienoic acid [cytosol] + acetyl-CoA [cytosol] + AMP [cytosol] + H2O2 [cytosol] + NADH [cytosol] + PPi [cytosol]. (No11), encoded by BAAT.
- 1.8769e-05 prot_P55084 [extracellular] + pmet_HMR_1068 [cytosol] → 12,13-epoxy-(6Z,9Z)-octadecadienoic acid [cytosol] + acetyl-CoA [cytosol] + AMP [cytosol] + H2O2 [cytosol] + NADH [cytosol] + PPi [cytosol]. (No12), encoded by HADHB.
- 1.5288e-07 prot_Q16836 [extracellular] + pmet_HMR_1068 [cytosol] → 12,13-epoxy-(6Z,9Z)-octadecadienoic acid [cytosol] + acetyl-CoA [cytosol] + AMP [cytosol] + H2O2 [cytosol] + NADH [cytosol] + PPi [cytosol]. (No13), encoded by HADH.
- 0.0095785 prot_O14975 [extracellular] + pmet_HMR_1068 [cytosol] → 12,13-epoxy-(6Z,9Z)-octadecadienoic acid [cytosol] + acetyl-CoA [cytosol] + AMP [cytosol] + H2O2 [cytosol] + NADH [cytosol] + PPi [cytosol]. (No14), encoded by SLC27A2.
- 4.6296e-05 prot_Q5K4L6 [extracellular] + pmet_HMR_1068 [cytosol] → 12,13-epoxy-(6Z,9Z)-octadecadienoic acid [cytosol] + acetyl-CoA [cytosol] + AMP [cytosol] + H2O2 [cytosol] + NADH [cytosol] + PPi [cytosol]. (No15), encoded by SLC27A3.
- 4.6296e-05 prot_Q4L235 [extracellular] + pmet_HMR_1068 [cytosol] → 12,13-epoxy-(6Z,9Z)-octadecadienoic acid [cytosol] + acetyl-CoA [cytosol] + AMP [cytosol] + H2O2 [cytosol] + NADH [cytosol] + PPi [cytosol]. (No16), encoded by AASDH.
- 12.8601 prot_Q15067 [extracellular] + pmet_HMR_1068 [cytosol] → 12,13-epoxy-(6Z,9Z)-octadecadienoic acid [cytosol] + acetyl-CoA [cytosol] + AMP [cytosol] + H2O2 [cytosol] + NADH [cytosol] + PPi [cytosol]. (No17), encoded by ACOX1.
- 4.6296e-05 prot_Q96CM8 [extracellular] + pmet_HMR_1068 [cytosol] → 12,13-epoxy-(6Z,9Z)-octadecadienoic acid [cytosol] + acetyl-CoA [cytosol] + AMP [cytosol] + H2O2 [cytosol] + NADH [cytosol] + PPi [cytosol]. (No18), encoded by ACSF2.
- 4.6296e-05 prot_Q6P1M0 [extracellular] + pmet_HMR_1068 [cytosol] → 12,13-epoxy-(6Z,9Z)-octadecadienoic acid [cytosol] + acetyl-CoA [cytosol] + AMP [cytosol] + H2O2 [cytosol] + NADH [cytosol] + PPi [cytosol]. (No19), encoded by SLC27A4.
- 1.8769e-05 prot_P42765 [extracellular] + pmet_HMR_1068 [cytosol] → 12,13-epoxy-(6Z,9Z)-octadecadienoic acid [cytosol] + acetyl-CoA [cytosol] + AMP [cytosol] + H2O2 [cytosol] + NADH [cytosol] + PPi [cytosol]. (No20), encoded by ACAA2.
- 4.6296e-05 prot_Q4G176 [extracellular] + pmet_HMR_1068 [cytosol] → 12,13-epoxy-(6Z,9Z)-octadecadienoic acid [cytosol] + acetyl-CoA [cytosol] + AMP [cytosol] + H2O2 [cytosol] + NADH [cytosol] + PPi [cytosol]. (No21), encoded by ACSF3.
- 8.4175e-07 prot_Q8N9L9 [extracellular] + pmet_HMR_1068 [cytosol] → 12,13-epoxy-(6Z,9Z)-octadecadienoic acid [cytosol] + acetyl-CoA [cytosol] + AMP [cytosol] + H2O2 [cytosol] + NADH [cytosol] + PPi [cytosol]. (No22), encoded by ACOT4.
- 8.4175e-07 prot_Q86TX2 [extracellular] + pmet_HMR_1068 [cytosol] → 12,13-epoxy-(6Z,9Z)-octadecadienoic acid [cytosol] + acetyl-CoA [cytosol] + AMP [cytosol] + H2O2 [cytosol] + NADH [cytosol] + PPi [cytosol]. (No23), encoded by ACOT1.
- 4.5612e-06 prot_Q9UHK6 [extracellular] + pmet_HMR_1068 [cytosol] → 12,13-epoxy-(6Z,9Z)-octadecadienoic acid [cytosol] + acetyl-CoA [cytosol] + AMP [cytosol] + H2O2 [cytosol] + NADH [cytosol] + PPi [cytosol]. (No24), encoded by AMACR.
- 2.1786e-05 prot_P10635 [extracellular] + pmet_HMR_0954 [cytosol] → 14,15-EET [cytosol] + H2O [cytosol] + NADP+ [cytosol]. (No2), encoded by CYP2D6.
- 2.1786e-05 prot_P20815 [extracellular] + pmet_HMR_0954 [cytosol] → 14,15-EET [cytosol] + H2O [cytosol] + NADP+ [cytosol]. (No3), encoded by CYP3A5.
- 2.1786e-05 prot_P33260 [extracellular] + pmet_HMR_0954 [cytosol] → 14,15-EET [cytosol] + H2O [cytosol] + NADP+ [cytosol]. (No4), encoded by CYP2C18.
- 1.177e-05 prot_P05181 [extracellular] + pmet_HMR_0954 [cytosol] → 14,15-EET [cytosol] + H2O [cytosol] + NADP+ [cytosol]. (No5), encoded by CYP2E1.
- 2.1786e-05 prot_P51589 [extracellular] + pmet_HMR_0954 [cytosol] → 14,15-EET [cytosol] + H2O [cytosol] + NADP+ [cytosol]. (No6), encoded by CYP2J2.
- 5.3163e-06 prot_P11511 [extracellular] + pmet_HMR_0954 [cytosol] → 14,15-EET [cytosol] + H2O [cytosol] + NADP+ [cytosol]. (No7), encoded by CYP19A1.
- 2.1786e-05 prot_Q16678 [extracellular] + pmet_HMR_0954 [cytosol] → 14,15-EET [cytosol] + H2O [cytosol] + NADP+ [cytosol]. (No8), encoded by CYP1B1.
- 1.177e-05 prot_P11712 [extracellular] + pmet_HMR_0954 [cytosol] → 14,15-EET [cytosol] + H2O [cytosol] + NADP+ [cytosol]. (No9), encoded by CYP2C9.
- 2.1786e-05 prot_P10632 [extracellular] + pmet_HMR_0954 [cytosol] → 14,15-EET [cytosol] + H2O [cytosol] + NADP+ [cytosol]. (No10), encoded by CYP2C8.
- 2.1786e-05 prot_P04798 [extracellular] + pmet_HMR_0954 [cytosol] → 14,15-EET [cytosol] + H2O [cytosol] + NADP+ [cytosol]. (No11), encoded by CYP1A1.
- 2.1786e-05 prot_P05177 [extracellular] + pmet_HMR_0954 [cytosol] → 14,15-EET [cytosol] + H2O [cytosol] + NADP+ [cytosol]. (No12), encoded by CYP1A2.
- 2.1786e-05 prot_P13584 [extracellular] + pmet_HMR_0954 [cytosol] → 14,15-EET [cytosol] + H2O [cytosol] + NADP+ [cytosol]. (No13), encoded by CYP4B1.
- 2.1786e-05 prot_Q7Z449 [extracellular] + pmet_HMR_0954 [cytosol] → 14,15-EET [cytosol] + H2O [cytosol] + NADP+ [cytosol]. (No14), encoded by CYP2U1.
- 2.1786e-05 prot_P08684 [extracellular] + pmet_HMR_0954 [cytosol] → 14,15-EET [cytosol] + H2O [cytosol] + NADP+ [cytosol]. (No15), encoded by CYP3A4.
- 2.1786e-05 prot_P24462 [extracellular] + pmet_HMR_0954 [cytosol] → 14,15-EET [cytosol] + H2O [cytosol] + NADP+ [cytosol]. (No16), encoded by CYP3A7.
- 1.177e-05 prot_P33261 [extracellular] + pmet_HMR_0954 [cytosol] → 14,15-EET [cytosol] + H2O [cytosol] + NADP+ [cytosol]. (No17), encoded by CYP2C19.
- 2.1786e-05 prot_Q96SQ9 [extracellular] + pmet_HMR_0954 [cytosol] → 14,15-EET [cytosol] + H2O [cytosol] + NADP+ [cytosol]. (No18), encoded by CYP2S1.
- 0.0006065 prot_Q9HBI6 [extracellular] + pmet_HMR_0954 [cytosol] → 14,15-EET [cytosol] + H2O [cytosol] + NADP+ [cytosol]. (No19), encoded by CYP4F11.
- 2.1786e-05 prot_Q86W10 [extracellular] + pmet_HMR_0954 [cytosol] → 14,15-EET [cytosol] + H2O [cytosol] + NADP+ [cytosol]. (No20), encoded by CYP4Z1.
- 2.1786e-05 prot_Q9HCS2 [extracellular] + pmet_HMR_0954 [cytosol] → 14,15-EET [cytosol] + H2O [cytosol] + NADP+ [cytosol]. (No21), encoded by CYP4F12.
- 2.1786e-05 prot_Q8N118 [extracellular] + pmet_HMR_0954 [cytosol] → 14,15-EET [cytosol] + H2O [cytosol] + NADP+ [cytosol]. (No22), encoded by CYP4X1.
- 2.1786e-05 prot_P98187 [extracellular] + pmet_HMR_0954 [cytosol] → 14,15-EET [cytosol] + H2O [cytosol] + NADP+ [cytosol]. (No23), encoded by CYP4F8.
- 1.177e-05 prot_P20813 [extracellular] + pmet_HMR_0954 [cytosol] → 14,15-EET [cytosol] + H2O [cytosol] + NADP+ [cytosol]. (No24), encoded by CYP2B6.
- 2.1786e-05 prot_P24903 [extracellular] + pmet_HMR_0954 [cytosol] → 14,15-EET [cytosol] + H2O [cytosol] + NADP+ [cytosol]. (No25), encoded by CYP2F1.
- 2.1786e-05 prot_Q16696 [extracellular] + pmet_HMR_0954 [cytosol] → 14,15-EET [cytosol] + H2O [cytosol] + NADP+ [cytosol]. (No26), encoded by CYP2A13.
- 2.1786e-05 prot_P20853 [extracellular] + pmet_HMR_0954 [cytosol] → 14,15-EET [cytosol] + H2O [cytosol] + NADP+ [cytosol]. (No27), encoded by CYP2A7.
- 1.177e-05 prot_P11509 [extracellular] + pmet_HMR_0954 [cytosol] → 14,15-EET [cytosol] + H2O [cytosol] + NADP+ [cytosol]. (No28), encoded by CYP2A6.
- arachidonate + FADH2 + O2 → pmet_HMR_0955 in the cytosol. (arm), encoded by CYP3A43 or CYP2D6 or CYP3A5 or CYP2C18 or CYP2E1 or CYP2J2 or CYP19A1 or CYP1B1 or CYP2C9 or CYP2C8 or CYP1A1 or CYP1A2 or CYP4B1 or CYP2U1 or CYP3A4 or CYP3A7 or CYP2C19 or CYP2S1 or CYP4F11 or CYP4Z1 or CYP4F12 or CYP4X1 or CYP4F8 or CYP2B6 or CYP2F1 or CYP2A13 or CYP2A7 or CYP2A6.
- 2.2694e-06 prot_Q9HB55 [extracellular] + pmet_HMR_0955 [cytosol] → 14,15-EET [cytosol] + FAD [cytosol] + H2O [cytosol]. (No1), encoded by CYP3A43.
- 2.2694e-06 prot_P10635 [extracellular] + pmet_HMR_0955 [cytosol] → 14,15-EET [cytosol] + FAD [cytosol] + H2O [cytosol]. (No2), encoded by CYP2D6.
- 2.2694e-06 prot_P20815 [extracellular] + pmet_HMR_0955 [cytosol] → 14,15-EET [cytosol] + FAD [cytosol] + H2O [cytosol]. (No3), encoded by CYP3A5.
- 2.2694e-06 prot_P33260 [extracellular] + pmet_HMR_0955 [cytosol] → 14,15-EET [cytosol] + FAD [cytosol] + H2O [cytosol]. (No4), encoded by CYP2C18.
- 1.7147e-05 prot_P05181 [extracellular] + pmet_HMR_0955 [cytosol] → 14,15-EET [cytosol] + FAD [cytosol] + H2O [cytosol]. (No5), encoded by CYP2E1.
- 2.2694e-06 prot_P51589 [extracellular] + pmet_HMR_0955 [cytosol] → 14,15-EET [cytosol] + FAD [cytosol] + H2O [cytosol]. (No6), encoded by CYP2J2.
- 5.3163e-06 prot_P11511 [extracellular] + pmet_HMR_0955 [cytosol] → 14,15-EET [cytosol] + FAD [cytosol] + H2O [cytosol]. (No7), encoded by CYP19A1.
- 2.2694e-06 prot_Q16678 [extracellular] + pmet_HMR_0955 [cytosol] → 14,15-EET [cytosol] + FAD [cytosol] + H2O [cytosol]. (No8), encoded by CYP1B1.
- 1.7147e-05 prot_P11712 [extracellular] + pmet_HMR_0955 [cytosol] → 14,15-EET [cytosol] + FAD [cytosol] + H2O [cytosol]. (No9), encoded by CYP2C9.
- 2.2694e-06 prot_P10632 [extracellular] + pmet_HMR_0955 [cytosol] → 14,15-EET [cytosol] + FAD [cytosol] + H2O [cytosol]. (No10), encoded by CYP2C8.
- 2.2694e-06 prot_P04798 [extracellular] + pmet_HMR_0955 [cytosol] → 14,15-EET [cytosol] + FAD [cytosol] + H2O [cytosol]. (No11), encoded by CYP1A1.
- 2.2694e-06 prot_P05177 [extracellular] + pmet_HMR_0955 [cytosol] → 14,15-EET [cytosol] + FAD [cytosol] + H2O [cytosol]. (No12), encoded by CYP1A2.
- 2.2694e-06 prot_P13584 [extracellular] + pmet_HMR_0955 [cytosol] → 14,15-EET [cytosol] + FAD [cytosol] + H2O [cytosol]. (No13), encoded by CYP4B1.
- 2.2694e-06 prot_Q7Z449 [extracellular] + pmet_HMR_0955 [cytosol] → 14,15-EET [cytosol] + FAD [cytosol] + H2O [cytosol]. (No14), encoded by CYP2U1.
- 0.0022222 prot_P08684 [extracellular] + pmet_HMR_0955 [cytosol] → 14,15-EET [cytosol] + FAD [cytosol] + H2O [cytosol]. (No15), encoded by CYP3A4.
- 2.2694e-06 prot_P24462 [extracellular] + pmet_HMR_0955 [cytosol] → 14,15-EET [cytosol] + FAD [cytosol] + H2O [cytosol]. (No16), encoded by CYP3A7.
- 1.7147e-05 prot_P33261 [extracellular] + pmet_HMR_0955 [cytosol] → 14,15-EET [cytosol] + FAD [cytosol] + H2O [cytosol]. (No17), encoded by CYP2C19.
- 2.2694e-06 prot_Q96SQ9 [extracellular] + pmet_HMR_0955 [cytosol] → 14,15-EET [cytosol] + FAD [cytosol] + H2O [cytosol]. (No18), encoded by CYP2S1.
- 0.0006065 prot_Q9HBI6 [extracellular] + pmet_HMR_0955 [cytosol] → 14,15-EET [cytosol] + FAD [cytosol] + H2O [cytosol]. (No19), encoded by CYP4F11.
- 2.2694e-06 prot_Q86W10 [extracellular] + pmet_HMR_0955 [cytosol] → 14,15-EET [cytosol] + FAD [cytosol] + H2O [cytosol]. (No20), encoded by CYP4Z1.
- 2.2694e-06 prot_Q9HCS2 [extracellular] + pmet_HMR_0955 [cytosol] → 14,15-EET [cytosol] + FAD [cytosol] + H2O [cytosol]. (No21), encoded by CYP4F12.
- 2.2694e-06 prot_Q8N118 [extracellular] + pmet_HMR_0955 [cytosol] → 14,15-EET [cytosol] + FAD [cytosol] + H2O [cytosol]. (No22), encoded by CYP4X1.
- 2.2694e-06 prot_P98187 [extracellular] + pmet_HMR_0955 [cytosol] → 14,15-EET [cytosol] + FAD [cytosol] + H2O [cytosol]. (No23), encoded by CYP4F8.
- 1.7147e-05 prot_P20813 [extracellular] + pmet_HMR_0955 [cytosol] → 14,15-EET [cytosol] + FAD [cytosol] + H2O [cytosol]. (No24), encoded by CYP2B6.
- 2.2694e-06 prot_P24903 [extracellular] + pmet_HMR_0955 [cytosol] → 14,15-EET [cytosol] + FAD [cytosol] + H2O [cytosol]. (No25), encoded by CYP2F1.
- 2.2694e-06 prot_Q16696 [extracellular] + pmet_HMR_0955 [cytosol] → 14,15-EET [cytosol] + FAD [cytosol] + H2O [cytosol]. (No26), encoded by CYP2A13.
- 2.2694e-06 prot_P20853 [extracellular] + pmet_HMR_0955 [cytosol] → 14,15-EET [cytosol] + FAD [cytosol] + H2O [cytosol]. (No27), encoded by CYP2A7.
- 1.7147e-05 prot_P11509 [extracellular] + pmet_HMR_0955 [cytosol] → 14,15-EET [cytosol] + FAD [cytosol] + H2O [cytosol]. (No28), encoded by CYP2A6.
- arachidonate + FADH2 + O2 → pmet_HMR_0956 in the endoplasmic reticulum. (arm), encoded by CYP3A43 or CYP2D6 or CYP3A5 or CYP2C18 or CYP2E1 or CYP2J2 or CYP19A1 or CYP1B1 or CYP2C9 or CYP2C8 or CYP1A1 or CYP1A2 or CYP4B1 or CYP2U1 or CYP3A4 or CYP3A7 or CYP2C19 or CYP2S1 or CYP4F11 or CYP4Z1 or CYP4F12 or CYP4X1 or CYP4F8 or CYP2B6 or CYP2F1 or CYP2A13 or CYP2A7 or CYP2A6.
- 2.2694e-06 prot_Q9HB55 [extracellular] + pmet_HMR_0956 [endoplasmic reticulum] → 14,15-EET [endoplasmic reticulum] + FAD [endoplasmic reticulum] + H2O [endoplasmic reticulum]. (No1), encoded by CYP3A43.
- 2.2694e-06 prot_P10635 [extracellular] + pmet_HMR_0956 [endoplasmic reticulum] → 14,15-EET [endoplasmic reticulum] + FAD [endoplasmic reticulum] + H2O [endoplasmic reticulum]. (No2), encoded by CYP2D6.
- 2.2694e-06 prot_P20815 [extracellular] + pmet_HMR_0956 [endoplasmic reticulum] → 14,15-EET [endoplasmic reticulum] + FAD [endoplasmic reticulum] + H2O [endoplasmic reticulum]. (No3), encoded by CYP3A5.
- 2.2694e-06 prot_P33260 [extracellular] + pmet_HMR_0956 [endoplasmic reticulum] → 14,15-EET [endoplasmic reticulum] + FAD [endoplasmic reticulum] + H2O [endoplasmic reticulum]. (No4), encoded by CYP2C18.
- 1.7147e-05 prot_P05181 [extracellular] + pmet_HMR_0956 [endoplasmic reticulum] → 14,15-EET [endoplasmic reticulum] + FAD [endoplasmic reticulum] + H2O [endoplasmic reticulum]. (No5), encoded by CYP2E1.

Subsystem: Arachidonic acid metabolism